One subsystem of GCA_014131695.1 (dienerlab/2026_strain_course), a genome-scale metabolic model of an organism or community that the file does not name: 11 reactions and 3 genes.

1. Adenosine:phosphate alpha-D-ribosyltransferase, EC 2.4.2.1
   Phosphate + Adenosine <=> Adenine + Ribose 1-phosphate  (cytosol)
   Genes: CP036346_1_2422 or CP036346_1_461

2. Deoxyadenosine:orthophosphate ribosyltransferase, EC 2.4.2.1
   Phosphate + Deoxyadenosine <=> Adenine + deoxyribose-1-phosphate  (cytosol)
   Genes: CP036346_1_2422 or CP036346_1_461

3. Deoxyguanosine:orthophosphate ribosyltransferase, EC 2.4.2.2, 2.4.2.4
   Phosphate + Deoxyguanosine <=> Guanine + deoxyribose-1-phosphate  (cytosol)
   Genes: CP036346_1_2044 or CP036346_1_2422 or CP036346_1_461

4. guanosine:phosphate alpha-D-ribosyltransferase, EC 2.4.2.1
   Phosphate + Guanosine <=> Ribose 1-phosphate + Guanine  (cytosol)
   Genes: CP036346_1_2422 or CP036346_1_461

5. inosine:phosphate alpha-D-ribosyltransferase, EC 2.4.2.1
   Phosphate + Inosine <=> Ribose 1-phosphate + HYXN  (cytosol)
   Genes: CP036346_1_2422 or CP036346_1_461

6. Deoxyinosine:orthophosphate ribosyltransferase, EC 2.4.2.2, 2.4.2.4
   Phosphate + Deoxyinosine <=> HYXN + deoxyribose-1-phosphate  (cytosol)
   Genes: CP036346_1_2044 or CP036346_1_2422 or CP036346_1_461

7. deoxyuridine:orthophosphate 2-deoxy-D-ribosyltransferase, EC 2.4.2.2, 2.4.2.4
   Phosphate + Deoxyuridine <=> Uracil + deoxyribose-1-phosphate  (cytosol)
   Genes: CP036346_1_2044 or CP036346_1_2422 or CP036346_1_461

8. purine-nucleoside:phosphate ribosyltransferase, EC 2.4.2.1
   Phosphate + Nebularine <=> Ribose 1-phosphate + Purine  (cytosol)
   Genes: CP036346_1_2422 or CP036346_1_461

9. N-Ribosylnicotinamide:orthophosphate ribosyltransferase, EC 2.4.2.1
   Phosphate + N-Ribosylnicotinamide => H+ + Ribose 1-phosphate + Nicotinamide  (cytosol)
   Genes: CP036346_1_2422 or CP036346_1_461

10. Nicotinate D-ribonucleoside:orthophosphate ribosyltransferase, EC 2.4.2.1
   Phosphate + Nicotinate D-ribonucleoside => H+ + Ribose 1-phosphate + Niacin  (cytosol)
   Genes: CP036346_1_2422 or CP036346_1_461

11. Xanthosine:orthophosphate ribosyltransferase, EC 2.4.2.1
   Phosphate + Xanthosine => Ribose 1-phosphate + XAN  (cytosol)
   Genes: CP036346_1_2422 or CP036346_1_461

Genes: CP036346_1_2422, CP036346_1_461, CP036346_1_2044

Subsystem: fluoroacetate and fluorothreonine biosynthesis